A KEGG organism pathway
Organism: Allobosea sp. NBC_00550 (Prokaryotes > Bacteria > Alphaproteobacteria > Allobosea)
Derived from the reference map by orthology, which does not show that the pathway is active here.
Only part of this genome's gene assignments is listed here.

## Reaction sequence 1
(1) D-Glucose 1-phosphate => dTDP-glucose. dTTP + D-Glucose 1-phosphate <=> Diphosphate + dTDP-glucose (R02328, EC 2.7.7.24). Catalysed by glucose-1-phosphate thymidylyltransferase: rfbA (NWE53_19470).
(2) dTDP-glucose => dTDP-4-oxo-6-deoxy-D-glucose. dTDP-glucose <=> dTDP-4-oxo-6-deoxy-D-glucose + H2O (R06513, EC 4.2.1.46). Catalysed by dTDP-glucose 4,6-dehydratase: rfbB (NWE53_19455).
(3) dTDP-4-oxo-6-deoxy-D-glucose <=> dTDP-4-dehydro-beta-L-rhamnose (R06514, EC 5.1.3.13). Catalysed by dTDP-4-dehydrorhamnose 3,5-epimerase: rfbC (NWE53_19460).
(4) dTDP-4-dehydro-beta-L-rhamnose => dTDP-L-rhamnose. dTDP-L-rhamnose + NADP+ <=> dTDP-4-dehydro-beta-L-rhamnose + NADPH + H+ (R02777, EC 1.1.1.133). Catalysed by dTDP-4-dehydrorhamnose reductase: rfbD (NWE53_19465), rfbD (NWE53_19670).

This pathway is Polyketide sugar unit biosynthesis - Allobosea sp. NBC_00550.
KEGG pathway bow00523
Class: Metabolism > Metabolism of terpenoids and polyketides

## Modules complete in this genome
* dTDP-L-Rha biosynthesis, Glc-1P => dTDP-L-Rha (M00793)
